Methylglyoxal Metabolism in Chryseobacterium antarcticum LMG 24720
Subsystem of EMBL GEMs Chryseobacterium antarcticum LMG 24720, a genome-scale metabolic model of Chryseobacterium antarcticum LMG 24720. It holds 3 reactions and 4 genes.
The model file names no subsystems; reactions are grouped by the subsystem or pathway that their identifiers have in BiGG, VMH, KEGG or MetaCyc, so a group may be only a fragment of its pathway.

1. Hydroxyacylglutathione hydrolase, EC 3.1.2.6
   H2O + (R)-S-Lactoylglutathione → Reduced glutathione + H+ + D-Lactate  (cytosol)
   Genes: WP_034719219.1 or WP_034721105.1

2. Methylglyoxal synthase, EC 4.2.3.3
   Dihydroxyacetone phosphate → Methylglyoxal + Phosphate  (cytosol)
   Genes: WP_034720434.1 (can also be spontaneous)

3. Aldose reductase (methylglyoxal), EC 1.1.1.-
   H+ + Methylglyoxal + NADPH → Acetol + NADP+  (cytosol)
   Genes: WP_034716310.1